One subsystem of AGORA2 Salmonella enterica subsp enterica serovar Agona str 14 E 05, a genome-scale metabolic model of Salmonella enterica subsp enterica serovar Agona str 14 E 05, version 2.01: 17 reactions and 23 genes.

1. 5aizc decarboxylase, EC 4.1.1.21
   5-amino-1-(5-phospho-D-ribosyl)imidazole-4-carboxylate + H+ → 5-amino-1-(5-phospho-D-ribosyl)imidazole + CO2  (cytosol)
   Genes: (SA14_RS20215 and SA14_RS20220) or SA14_RS20220 or SA14_RS20215

2. 5-Hydroxyisourate amidohydrolase
   5-Hydroxyisourate + H2O ⇌ 5-Hydroxy-2-oxo-4-ureido-2,5-dihydro-1H-imidazole-5-carboxylate + H+  (cytosol)
   Genes: SA14_RS22915 or WP_000459942.1 or WP_000126601.1

3. Adenosine Deaminase, EC 3.5.4.4
   Adenosine + H2O + H+ → Inosine + Ammonium  (cytosol)
   Genes: SA14_RS11410 or WP_000565565.1

4. Purine-Nucleoside Phosphorylase (Inosine), EC 2.4.2.1, 2.4.2.15
   Inosine + phosphate ⇌ Hypoxanthine + alpha-D-Ribose 1-phosphate  (cytosol)
   Genes: SA14_RS16175 or SA14_RS16815 or (WP_000224864.1 or WP_001119748.1)

5. Purine-Nucleoside Phosphorylase (Deoxyinosine), EC 2.4.2.1, 2.4.2.4
   Deoxyinosine + phosphate ⇌ 2-Deoxy-D-ribose 1-phosphate + Hypoxanthine  (cytosol)
   Genes: SA14_RS16175 or SA14_RS16815 or (WP_000224864.1 or WP_001119748.1)

6. Purine-Nucleoside Phosphorylase (Deoxyadenosine), EC 2.4.2.1
   2-deoxyadenosine + phosphate ⇌ 2-Deoxy-D-ribose 1-phosphate + Adenine  (cytosol)
   Genes: SA14_RS16175 or SA14_RS16815 or (WP_001119748.1 or WP_000224864.1)

7. Purine-Nucleoside Phosphorylase (Deoxyguanosine), EC 2.4.2.1, 2.4.2.4
   Deoxyguanosine + phosphate ⇌ 2-Deoxy-D-ribose 1-phosphate + Guanine  (cytosol)
   Genes: SA14_RS16175 or SA14_RS16815 or (WP_000224864.1 or WP_001119748.1)

8. Guanine Deaminase, EC 3.5.4.3
   Guanine + H2O + H+ → Ammonium + Xanthine  (cytosol)
   Genes: SA14_RS11410 or WP_000565565.1

9. Xanthine phosphoribosyltransferase, reversible, EC 2.4.2.22, 2.4.2.8
   Diphosphate + Xanthosine 5-phosphate ⇌ 5-Phospho-alpha-D-ribose 1-diphosphate + Xanthine  (cytosol)
   Genes: SA14_RS26280 or SA14_RS26080 or WP_001292018.1

10. Purine-Nucleoside Phosphorylase (Guanosine), EC 2.4.2.1, 2.4.2.15
   Guanosine + phosphate ⇌ Guanine + alpha-D-Ribose 1-phosphate  (cytosol)
   Genes: SA14_RS16175 or SA14_RS16815 or (WP_000224864.1 or WP_001119748.1)

11. Purine nucleoside:orthophosphate ribosyltransferase
   Nebularine + phosphate ⇌ Purine + alpha-D-Ribose 1-phosphate  (cytosol)
   Genes: WP_001119748.1 or WP_000224864.1

12. adenosine hydrolase, EC 3.2.2.8
   Adenosine + H2O → Adenine + D-ribose  (cytosol)
   Genes: SA14_RS15785

13. allantoinase, EC 3.5.2.5
   Allantoin + H2O → allantoate + H+  (cytosol)
   Genes: SA14_RS20270

14. Allantoate amidinohydrolase, EC 3.5.3.4
   allantoate + H2O ⇌ (-)-Ureidoglycolate + Urea  (cytosol)
   Genes: WP_000195681.1

15. ureidoglycolate dehydrogenase, EC 1.1.1.154
   NAD+ + (-)-Ureidoglycolate → H+ + NADH + Oxalureate  (cytosol)
   Genes: (WP_000104231.1 or SA14_RS20245 or WP_000703929.1) or (WP_000104231.1 or SA14_RS20245 or WP_000703929.1)

16. (S)-urdglyc[c]:nad[c]P+ oxidoreductase, EC 1.1.1.154
   NADP+ + (-)-Ureidoglycolate ⇌ H+ + NADPH + Oxalureate  (cytosol)
   Genes: (WP_000703929.1 or SA14_RS20245 or WP_000104231.1) or (WP_000703929.1 or WP_000104231.1 or SA14_RS20245)

17. 5-Nucleotidase (IMP), EC 3.1.3.5, 3.1.3.99
   H2O + IMP → Inosine + phosphate  (cytosol)
   Genes: SA14_RS25250 or SA14_RS20410 or SA14_RS15870

Genes: SA14_RS20215, SA14_RS20220, SA14_RS22915, WP_000459942.1, WP_000126601.1, SA14_RS11410, WP_000565565.1, SA14_RS15785, WP_000195681.1, SA14_RS20270, SA14_RS25250, SA14_RS20410, SA14_RS15870, WP_001119748.1, WP_000224864.1, SA14_RS16175, SA14_RS16815, WP_000104231.1, SA14_RS20245, WP_000703929.1, SA14_RS26280, SA14_RS26080, WP_001292018.1

Subsystem: Purine catabolism